# Cardiolipin Biosynthesis CL(a-13:0/18:2(9Z,11Z)/a-13:0/a-13:0) (SMP0043341, PW044245)

Organism: Homo sapiens
Category: Metabolite Pathway / Disease

## Description
Cardiolipin (CL) is an important component of the inner mitochondrial membrane where it constitutes about 20% of the total lipid composition. It is essential for the optimal function of numerous enzymes that are involved in mitochondrial energy metabolism. (Wikipedia) Cardiolipin biosynthesis occurs mainly in the mitochondria, but there also exists an alternative synthesis route for CDP-diacylglycerol that takes place in the endoplasmic reticulum. This second route may supplement this pathway. All membrane-localized enzymes are coloured dark green in the image. First, dihydroxyacetone phosphate (or glycerone phosphate) from glycolysis is used by the cytosolic enzyme glycerol-3-phosphate dehydrogenase [NAD(+)] to synthesize sn-glycerol 3-phosphate. Second, the mitochondrial outer membrane enzyme glycerol-3-phosphate acyltransferase esterifies an acyl-group to the sn-1 position of sn-glycerol 3-phosphate to form 1-acyl-sn-glycerol 3-phosphate (lysophosphatidic acid or LPA). Third, the enzyme 1-acyl-sn-glycerol-3-phosphate acyltransferase converts LPA into phosphatidic acid (PA or 1,2-diacyl-sn-glycerol 3-phosphate) by esterifying an acyl-group to the sn-2 position of the glycerol backbone. PA is then transferred to the inner mitochondrial membrane to continue cardiolipin synthesis. Fourth, magnesium-dependent phosphatidate cytidylyltransferase catalyzes the conversion of PA into CDP-diacylglycerol. Fifth, CDP-diacylglycerol--glycerol-3-phosphate 3-phosphatidyltransferase synthesizes phosphatidylglycerophosphate (PGP). Sixth, phosphatidylglycerophosphatase and protein-tyrosine phosphatase dephosphorylates PGP to form phosphatidylglycerol (PG). Last, cardiolipin synthase catalyzes the synthesis of cardiolipin by transferring a phosphatidyl group from a second CDP-diacylglycerol to PG. It requires a divalent metal cation cofactor. Newly synthesized cardiolipins undergo remodeling, a process carried out by the enzyme tafazzin. A mutated tafazzin gene disrupts this post-synthetic remodeling and causes Barth syndrome (BTHS), an X-linked human disease (PMID: 16973164). BTHS patients seem to lack acyl specificity and consequently, many potential cardiolipin species can exist (PMID: 16226238).

## Reactions and transport
1. NADH + Dihydroxyacetone phosphate + Hydrogen Ion => NAD + Glycerol 3-phosphate; catalyst: Glycerol-3-phosphate dehydrogenase [NAD(+)], cytoplasmic (GPD1)
2. Anteisotridecanoyl-CoA + Glycerol 3-phosphate => Coenzyme A + LPA(a-13:0/0:0); catalyst: Glycerol-3-phosphate acyltransferase 1, mitochondrial (GPAM)
3. LPA(a-13:0/0:0) + (9Z,11Z)-Octadecadienoyl-CoA => Coenzyme A + PA(a-13:0/18:2(9Z,11Z)); catalyst: 1-acyl-sn-glycerol-3-phosphate acyltransferase epsilon (AGPAT5)
4. Cytidine triphosphate + PA(a-13:0/18:2(9Z,11Z)) => CDP-DG(a-13:0/18:2(9Z,11Z)) + Pyrophosphate; catalyst: Phosphatidate cytidylyltransferase 2 (CDS2); EC 2.7.7.41
5. CDP-DG(a-13:0/18:2(9Z,11Z)) + Glycerol 3-phosphate => Cytidine monophosphate + PGP(a-13:0/18:2(9Z,11Z)); catalyst: CDP-diacylglycerol--glycerol-3-phosphate 3-phosphatidyltransferase, mitochondrial (PGS1); EC 2.7.8.5
6. Water + PGP(a-13:0/18:2(9Z,11Z)) => PG(a-13:0/18:2(9Z,11Z)) + Phosphate; catalyst: Phosphatidylglycerophosphatase and protein-tyrosine phosphatase 1 (PTPMT1)
7. PG(a-13:0/18:2(9Z,11Z)) + CDP-DG(a-13:0/a-13:0) => Cytidine monophosphate + CL(a-13:0/18:2(9Z,11Z)/a-13:0/a-13:0); catalyst: Cardiolipin synthase (CRLS1)

## Linked pathways
Glycolysis via Dihydroxyacetone phosphate

## Proteins
Phosphatidate cytidylyltransferase 2 (CDS2, O95674); Cardiolipin synthase (CRLS1, Q9UJA2); CDP-diacylglycerol--glycerol-3-phosphate 3-phosphatidyltransferase, mitochondrial (PGS1, Q32NB8); Glycerol-3-phosphate acyltransferase 1, mitochondrial (GPAM, Q9HCL2); Glycerol-3-phosphate dehydrogenase [NAD(+)], cytoplasmic (GPD1, P21695); Phosphatidylglycerophosphatase and protein-tyrosine phosphatase 1 (PTPMT1, Q8WUK0); 1-acyl-sn-glycerol-3-phosphate acyltransferase epsilon (AGPAT5, Q9NUQ2)

## Metabolites
(9Z,11Z)-Octadecadienoyl-CoA; Anteisotridecanoyl-CoA; CDP-DG(a-13:0/18:2(9Z,11Z)); CDP-DG(a-13:0/a-13:0); CL(a-13:0/18:2(9Z,11Z)/a-13:0/a-13:0); Coenzyme A; Cytidine monophosphate; Cytidine triphosphate; Dihydroxyacetone phosphate; Glycerol 3-phosphate; Hydrogen Ion; LPA(a-13:0/0:0); NAD; NADH; PA(a-13:0/18:2(9Z,11Z)); PG(a-13:0/18:2(9Z,11Z)); PGP(a-13:0/18:2(9Z,11Z)); Phosphate; Pyrophosphate; Water

## References
PMID 16678169, PMID 21173190, PMID 22409430, PMID 18238778, PMID 16460752, PMID 24549054, PMID 7772607, PMID 14702039, PMID 17974005